AGORA2 Enterococcus faecium UAA825: Pyruvate metabolism
Organism: Enterococcus faecium UAA825
18 reactions and 20 genes.

1. acetaldehyde dehydrogenase (acetylating) (ACALD), EC 1.2.1.10
   Acetaldehyde + CoA + NAD+ <=> Acetyl-CoA + H+ + NADH  (cytosol)
   Genes: SKM_RS04155
   MetaNetX MNXR353

2. Acetyl-CoA:carbon-dioxide ligase (ADP-forming) (ACCOACL), EC 6.4.1.2
   Acetyl-CoA + Carboxybiotin-carboxyl-carrier protein => Holocarboxylase (biotin covalent bound to Lys residue of apoC) + Malonyl-CoA  (cytosol)
   Genes: SKM_RS07755 and SKM_RS07750
   MetaNetX MNXR48676

3. Pyruvate-flavodoxin oxidoreductase (EC 1.2.7.-) (POR4), EC 1.2.7.1
   Acetyl-CoA + CO2 + Reduced ferredoxin <=> CoA + Oxidized ferredoxin + H+ + Pyruvate  (cytosol)
   Genes: SKM_RS13335
   MetaNetX MNXR84837

4. D-Lactate Dehydrogenase (LDH_D), EC 1.1.1.28
   D-lactate + NAD+ <=> H+ + NADH + Pyruvate  (cytosol)
   Genes: SKM_RS05245 or SKM_RS11215
   Rhea 16372; KEGG R00704; MetaNetX MNXR101037

5. pyruvate formate lyase (PFL), EC 2.3.1.54
   CoA + Pyruvate => Acetyl-CoA + Formate  (cytosol)
   Genes: SKM_RS11055 or SKM_RS11060
   MetaNetX MNXR4175

6. phosphotransacetylase (PTAr), EC 2.3.1.8
   Acetyl-CoA + phosphate <=> Acetyl phosphate + CoA  (cytosol)
   Genes: SKM_RS06370
   MetaNetX MNXR4502

7. acetate kinase (ACKr), EC 2.7.2.1
   Acetate + ATP <=> Acetyl phosphate + ADP  (cytosol)
   Genes: SKM_RS08775
   MetaNetX MNXR390

8. pyruvate oxidase (PYROX), EC 1.2.3.3
   H+ + O2 + phosphate + Pyruvate => Acetyl phosphate + CO2 + Hydrogen peroxide  (cytosol)
   Genes: SKM_RS03250
   MetaNetX MNXR4372

9. alcohol dehydrogenase (glycerol) (ALCD19), EC 1.1.1.1
   D-Glyceraldehyde + H+ + NADH <=> Glycerol + NAD+  (cytosol)
   Genes: SKM_RS09560 or SKM_RS04155
   MetaNetX MNXR68334

10. Dihydroxyacetone phosphotransferase (DHAPT), EC 2.7.1.121
   glycerone + Phosphoenolpyruvate => Dihydroxyacetone phosphate + Pyruvate  (cytosol)
   Genes: SKM_RS04860 or SKM_RS04860 or SKM_RS04870 or SKM_RS04865
   MetaNetX MNXR1539

11. Methylglyoxal Synthase (MGSA), EC 4.2.3.3
   Dihydroxyacetone phosphate => methylglyoxal + phosphate  (cytosol)
   Genes: SKM_RS09690
   Rhea 17940; KEGG R01016; MetaNetX MNXR101551

12. Lactoylglutathione Lyase (LGTHL), EC 4.4.1.5
   Reduced glutathione + methylglyoxal => (R)-S-lactoylglutathionate(1-)  (cytosol)
   Genes: SKM_RS15265
   Rhea 19072; KEGG R02530; MetaNetX MNXR100355

13. Hydroxyacylglutathione Hydrolase (GLYOX), EC 3.1.2.6
   H2O + (R)-S-lactoylglutathionate(1-) => Reduced glutathione + H+ + D-lactate  (cytosol)
   Genes: SKM_RS11570
   Rhea 25248; KEGG R01736; MetaNetX MNXR100353

14. D-Lactate dehydrogenase irreversible (D_LACD), EC 1.1.2.4, 1.1.2.5
   2 Ferricytochrome c + D-lactate => 2 Ferrocytochrome C + 2 H+ + Pyruvate  (cytosol)
   Genes: SKM_RS11215 or SKM_RS05245
   MetaNetX MNXR68632

15. D-lactate dehydrogenase (LDH_D2), EC 1.1.2.4
   D-lactate + Ubiquinone-8 => Pyruvate + Ubiquinol-8  (cytosol)
   Genes: SKM_RS05245 or SKM_RS11215
   MetaNetX MNXR69308

16. L-Lactate dehydrogenase, irreversible (L_LACD)
   2 Ferricytochrome c + L-lactate => 2 Ferrocytochrome C + 2 H+ + Pyruvate  (cytosol)
   Genes: SKM_RS12170 or SKM_RS08590

17. L-Lactate dehydrogenase (ubiquinone) (L_LACD2), EC 1.1.2.3
   L-lactate + Ubiquinone-8 => Pyruvate + Ubiquinol-8  (cytosol)
   Genes: SKM_RS08590 or SKM_RS12170
   MetaNetX MNXR55668

18. L-Lactate dehydrogenase (menaquinone) (L_LACD3), EC 1.1.2.3
   L-lactate + Menaquinone 8 => Menaquinol 8 + Pyruvate  (cytosol)
   Genes: SKM_RS08590 or SKM_RS12170
   MetaNetX MNXR69304

Genes: SKM_RS04155, SKM_RS07755, SKM_RS07750, SKM_RS08775, SKM_RS09560, SKM_RS04860, SKM_RS04870, SKM_RS04865, SKM_RS11215, SKM_RS05245, SKM_RS11570, SKM_RS15265, SKM_RS12170, SKM_RS08590, SKM_RS09690, SKM_RS11055, SKM_RS11060, SKM_RS13335, SKM_RS06370, SKM_RS03250